UREA CYCLE in an organism or community that the file does not name
Subsystem of Model Exported from COBRA Toolbox (davissineath/oncovirus-hpv), a genome-scale metabolic model of an organism or community that the file does not name. It holds 41 reactions and 6 genes.
The model file names no subsystems; reactions are grouped by the subsystem or pathway that their identifiers have in BiGG, VMH, KEGG or MetaCyc, so a group may be only a fragment of its pathway.

- L-glutamic 5-semialdehyde + H2O + NAD(1-) <-> L-glutamate(1-) + 2 H+ + NADH(2-) in the mitochondrion. L-Glutamate 5-semialdehyde:NAD+ oxidoreductase Arginine and proline metabolism EC:1.5.1.12 (EC 1.2.1.88), encoded by HGNC:406.
- L-glutamine + pyruvate -> 2-oxoglutaramate + L-alanine in the cytoplasm. L-Glutamine:pyruvate aminotransferase Glutamate metabolism EC:2.6.1.15, no gene assigned.
- L-glutamine + pyruvate -> 2-oxoglutaramate + L-alanine in the mitochondrion. L-Glutamine:pyruvate aminotransferase Glutamate metabolism EC:2.6.1.15, no gene assigned.
- 2-oxoglutaramate + H2O -> 2-oxoglutarate(2-) + ammonium in the mitochondrion. 2-Oxoglutaramate amidohydrolase Glutamate metabolism EC:3.5.1.3 (EC 3.5.1.111), encoded by HGNC:29878.
- H2O + dioxygen + spermine(4+) -> spermine monoaldehyde + hydrogen peroxide + ammonium in the cytoplasm. RE0688, encoded by HGNC:550.
- spermine monoaldehyde + H2O + dioxygen -> spermine dialdehyde + hydrogen peroxide + ammonium in the cytoplasm. RE0827, encoded by HGNC:550.
- spermine monoaldehyde + H2O + NAD(1-) <-> spermic acid 1 + 2 H+ + NADH(2-) in the cytoplasm. RE2335, no gene assigned.
- NAD(1-) + spermidine(3+) <-> N-[(E)-4-ammoniobutylidene]propane-1,3-diaminium + H+ + NADH(2-) in the cytoplasm. RE1897 (EC 2.5.1.46), no gene assigned.
- N-[(E)-4-ammoniobutylidene]propane-1,3-diaminium <-> trimethylenediaminium + 1-pyrrolinium in the cytoplasm. RE1898, no gene assigned.
- L-lysinium(1+) + spermidine(3+) <-> trimethylenediaminium + deoxyhypusine in the cytoplasm. RE1899, no gene assigned.
- 4-ammoniobutanal <-> 1-pyrrolinium + H2O in the cytoplasm. RE0691 (EC 2.6.1.82), no gene assigned.
- spermidine monoaldehyde 1 + H2O + NAD(1-) <-> putreanine + 2 H+ + NADH(2-) in the cytoplasm. RE2333, no gene assigned.
- N-(3-aminopropyl)-4-aminobutanal + H2O + NAD(1-) <-> isoputreanine + 2 H+ + NADH(2-) in the cytoplasm. RE2334, no gene assigned.
- H2O + dioxygen + spermine(4+) -> spermine monoaldehyde + hydrogen peroxide + ammonium in the extracellular space. RE0688, encoded by HGNC:80.
- spermine monoaldehyde + H2O + dioxygen -> spermine dialdehyde + hydrogen peroxide + ammonium in the extracellular space. RE0827, encoded by HGNC:80.
- H2O + dioxygen + spermine(4+) -> spermine monoaldehyde + hydrogen peroxide + ammonium in the peroxisome. RE0688, encoded by HGNC:80.
- spermine monoaldehyde + H2O + dioxygen -> spermine dialdehyde + hydrogen peroxide + ammonium in the peroxisome. RE0827, encoded by HGNC:80.
- H2O + dioxygen + spermidine(3+) -> N-(3-aminopropyl)-4-aminobutanal + hydrogen peroxide + ammonium in the cytoplasm. RE0689, encoded by HGNC:550.
- N-(3-aminopropyl)-4-aminobutanal + H2O + dioxygen -> spermidine dialdehyde + hydrogen peroxide + ammonium in the cytoplasm. RE0690, encoded by HGNC:550.
- H2O + dioxygen + spermidine(3+) -> N-(3-aminopropyl)-4-aminobutanal + hydrogen peroxide + ammonium in the extracellular space. RE0689, encoded by HGNC:80.
- N-(3-aminopropyl)-4-aminobutanal + H2O + dioxygen -> spermidine dialdehyde + hydrogen peroxide + ammonium in the extracellular space. RE0690, encoded by HGNC:80.
- H2O + dioxygen + spermidine(3+) -> spermidine monoaldehyde 1 + hydrogen peroxide + ammonium in the cytoplasm. RE0828, encoded by HGNC:550.
- spermidine monoaldehyde 1 + H2O + dioxygen -> spermidine dialdehyde + hydrogen peroxide + ammonium in the cytoplasm. RE3367, encoded by HGNC:550.
- H2O + dioxygen + spermidine(3+) -> spermidine monoaldehyde 1 + hydrogen peroxide + ammonium in the extracellular space. RE0828, encoded by HGNC:80.
- spermidine monoaldehyde 1 + H2O + dioxygen -> spermidine dialdehyde + hydrogen peroxide + ammonium in the extracellular space. RE3367, encoded by HGNC:80.
- acetyl-CoA(4-) + spermine(4+) <-> N(1)-acetylsperminium(3+) + coenzyme A(4-) + H+ in the peroxisome. RE1238 (EC 2.3.1.57), no gene assigned.
- N(1)-acetylsperminium(3+) + H2O + dioxygen -> 3-acetamidopropanal + hydrogen peroxide + spermidine(3+) in the peroxisome. RE1539 (EC 1.5.3.13, 1.5.3.17), encoded by HGNC:20837.
- H2O + dioxygen + spermidine(3+) -> N-(3-aminopropyl)-4-aminobutanal + hydrogen peroxide + ammonium in the peroxisome. RE0689, encoded by HGNC:80.
- N-(3-aminopropyl)-4-aminobutanal + H2O + dioxygen -> spermidine dialdehyde + hydrogen peroxide + ammonium in the peroxisome. RE0690, encoded by HGNC:80.
- H2O + dioxygen + spermidine(3+) -> spermidine monoaldehyde 1 + hydrogen peroxide + ammonium in the peroxisome. RE0828, encoded by HGNC:80.
- spermidine monoaldehyde 1 + H2O + dioxygen -> spermidine dialdehyde + hydrogen peroxide + ammonium in the peroxisome. RE3367, encoded by HGNC:80.
- N(1)-acetylsperminium(3+) + acetyl-CoA(4-) <-> N(1),N(12)-diacetylsperminium(2+) + coenzyme A(4-) + H+ in the cytoplasm. RE1240, no gene assigned.
- N(1),N(12)-diacetylsperminium(2+) + H2O + dioxygen -> 3-acetamidopropanal + N(1)-acetylspermidinium(2+) + hydrogen peroxide in the cytoplasm. RE1538 (EC 1.5.3.13), no gene assigned.
- N(1)-acetylspermidinium(2+) + acetyl-CoA(4-) <-> N1,N8-diacetylspermidine + coenzyme A(4-) + H+ in the cytoplasm. RE1236, no gene assigned.
- N(1),N(12)-diacetylsperminium(2+) + H2O + dioxygen -> 3-acetamidopropanal + N(1)-acetylspermidinium(2+) + hydrogen peroxide in the peroxisome. RE1538 (EC 1.5.3.13), encoded by HGNC:20837.
- N(1)-acetylspermidinium(2+) + H2O + dioxygen -> 3-acetamidopropanal + hydrogen peroxide + 1,4-butanediammonium in the peroxisome. RE1537 (EC 1.5.3.13, 1.5.3.17), encoded by HGNC:20837.
- acetyl-CoA(4-) + L-asparagine <-> N-acetyl-L-asparagine + coenzyme A(4-) + H+ in the mitochondrion. RE2032, no gene assigned.
- gama-L-glutamyl-L-alpha-aminobutyrate <-> 5-oxoprolinate + L-alpha-aminobutyric acid in the cytoplasm. RE2040, no gene assigned.
- gama-glutamylglutathione <-> 5-oxoprolinate + glutathionate(1-) in the cytoplasm. RE2041, no gene assigned.
- L-alpha-aminobutyric acid + 2-oxoglutarate(2-) <-> 2-oxobutanoate + L-glutamate(1-) in the cytoplasm. RE2034 (EC 2.6.1.42), no gene assigned.
- N-acetyl-L-asparagine + H2O <-> acetate + L-asparagine in the cytoplasm. RE2644, encoded by HGNC:24104.